Styrene degradation - Corynebacterium glutamicum ATCC 13032 (Kyowa Hakko)
KEGG pathway cgl00643
Organism: Corynebacterium glutamicum ATCC 13032 (Kyowa Hakko) (Prokaryotes > Bacteria > Actinomycetota > Corynebacterium)
Projected from a reference pathway through KEGG orthologs, so not all of it need apply to this organism.
Class: Metabolism > Xenobiotics biodegradation and metabolism

## Reactions
* 3-Vinylcatechol => 2-Hydroxy-6-oxoocta-2,4,7-trienoate. 3-Vinylcatechol + Oxygen <=> 2-Hydroxy-6-oxoocta-2,4,7-trienoate (R05404, EC 1.13.11.2). Catalysed by catechol 2,3-dioxygenase: Cgl2088.
